Beta oxidation of unsaturated fatty acids (n-7) (peroxisomal) in Homo sapiens
Subsystem of model_modified (SysBioChalmers/EnzymeConstrained_humanModels), a genome-scale metabolic model of Homo sapiens. It holds 8 reactions and 9 genes.

1. HMR_3356, EC 1.3.3.6
   (13Z)-eicosenoyl-CoA + O2 → H2O2 + trans,cis-2,13-eicosadienoyl-CoA  (peroxisome)
   Genes: ACOX3 or ACOX1

2. HMR_3357, EC 4.2.1.17
   H2O + trans,cis-2,13-eicosadienoyl-CoA → 3(S)-hydroxy-13-cis-eicosenoyl-CoA  (peroxisome)
   Genes: HADHA and EHHADH and ECI1 and ECI2

3. HMR_3358, EC 1.1.1.35, 1.1.1.211
   3(S)-hydroxy-13-cis-eicosenoyl-CoA + NAD+ → 3-oxo-13-cis-eicosenoyl-CoA + H+ + NADH  (peroxisome)
   Genes: ACAA1 and EHHADH and HSD17B4

4. HMR_3359, EC 2.3.1.16
   3-oxo-13-cis-eicosenoyl-CoA + CoA → acetyl-CoA + cis-vaccenoyl-CoA  (peroxisome)
   Genes: ACAA1 and MYO5B

5. HMR_3360, EC 1.3.3.6
   cis-vaccenoyl-CoA + O2 → H2O2 + trans,cis-octadeca-2,11-dienoyl-CoA  (peroxisome)
   Genes: ACOX3 or ACOX1

6. HMR_3361, EC 4.2.1.17
   H2O + trans,cis-octadeca-2,11-dienoyl-CoA → (S)-3-hydroxy-11-cis-octadecenoyl-CoA  (peroxisome)
   Genes: HADHA and EHHADH and ECI1 and ECI2

7. HMR_3362, EC 1.1.1.35, 1.1.1.211
   (S)-3-hydroxy-11-cis-octadecenoyl-CoA + NAD+ → 3-oxo-11-cis-octadecenoyl-CoA + H+ + NADH  (peroxisome)
   Genes: ACAA1 and EHHADH and HSD17B4

8. HMR_3363, EC 2.3.1.16
   3-oxo-11-cis-octadecenoyl-CoA + CoA → acetyl-CoA + palmitoleoyl-CoA  (peroxisome)
   Genes: ACAA1 and MYO5B